melatonin degradation II in an organism or community that the file does not name
Subsystem of filtered-Reactions.tbl (DriesClose/Validation-PaRMMoSaHN), a genome-scale metabolic model of an organism or community that the file does not name. It holds 18 reactions and 1 gene.

1. Tryptamine:oxygen oxidoreductase(deaminating)(flavin-containing) (rxn01564_c0), EC 1.4.3.4, 1.4.3.9
   H2O + O2 + Tryptamine -> H2O2 + NH3 + Indoleacetaldehyde  (cytosol)
   Genes: EGBHEG_07350
   KEGG R02173; MetaNetX MNXR104952

2. Tyramine:oxygen oxidoreductase(deaminating)(flavin-containing) (rxn01715_c0), EC 1.4.3.4, 1.4.3.9
   H2O + O2 + Tyramine -> H2O2 + NH3 + 4-Hydroxyphenylacetaldehyde  (cytosol)
   Genes: EGBHEG_07350
   KEGG R02382; MetaNetX MNXR104996

3. Aminoacetone:oxygen oxidoreductase(deaminating)(flavin-containing) (rxn01833_c0), EC 1.4.3.4, 1.4.3.9
   H2O + O2 + Aminoacetone -> H2O2 + NH3 + 2-Oxopropanal  (cytosol)
   Genes: EGBHEG_07350
   KEGG R02529; MetaNetX MNXR95149

4. 4-[(1R)-2-Amino-1-hydroxyethyl]-1,2-benzenediol:oxygen oxidoreductase(deaminating)(flavin-containing) (rxn01836_c0), EC 1.4.3.4, 1.4.3.9
   H2O + O2 + Arterenol -> H2O2 + NH3 + 3,4-Dihydroxymandelaldehyde  (cytosol)
   Genes: EGBHEG_07350
   KEGG R02532; MetaNetX MNXR94988

5. Phenethylamine:oxygen oxidoreductase (deaminating) (rxn01903_c0), EC 1.4.3.4, 1.4.3.9
   H2O + O2 + Phenethylamine -> H2O2 + NH3 + alpha-Tolualdehyde  (cytosol)
   Genes: EGBHEG_07350
   KEGG R02613; MetaNetX MNXR102461

6. 5-Hydroxytryptamine:oxygen oxidoreductase(deaminating)(flavin-containing) (rxn02081_c0), EC 1.4.3.4, 1.4.3.9
   H2O + O2 + Serotonin -> H2O2 + NH3 + 5-Hydroxyindoleacetaldehyde  (cytosol)
   Genes: EGBHEG_07350
   KEGG R02908; MetaNetX MNXR95082

7. 4-[(1R)-1-Hydroxy-2-(methylamino)ethyl]-1,2-benzenediol:oxygen oxidoreductase(deaminating)(flavin-containing) (rxn02087_c0), EC 1.4.3.4, 1.4.3.9
   H2O + O2 + L-Adrenaline -> H2O2 + 3,4-Dihydroxymandelaldehyde + Methanamine  (cytosol)
   Genes: EGBHEG_07350
   KEGG R02919; MetaNetX MNXR107825

8. N-Acetylputrescine:oxygen oxidoreductase(deaminating)(flavin-containing) (rxn02826_c0), EC 1.4.3.4, 1.4.3.9
   H2O + O2 + N-Acetylputrescine -> H2O2 + NH3 + N4-Acetylaminobutanal  (cytosol)
   Genes: EGBHEG_07350
   KEGG R04025; MetaNetX MNXR95900

9. 4-(2-Aminoethyl)-1,2-benzenediol:oxygen oxidoreductase(deaminating)(flavin-containing) (rxn02993_c0), EC 1.4.3.4, 1.4.3.9
   H2O + O2 + Dopamine -> H2O2 + NH3 + Protocatechuatealdehyde  (cytosol)
   Genes: EGBHEG_07350
   KEGG R04300; MetaNetX MNXR94989

10. N-Methylhistamine:oxygen oxidoreductase (deaminating) (copper-containing) (rxn03195_c0), EC 1.4.3.4, 1.4.3.9
   H2O + O2 + 3-Methylhistamine -> H2O2 + NH3 + Methylimidazoleacetaldehyde  (cytosol)
   Genes: EGBHEG_07350
   KEGG R04674; MetaNetX MNXR109037

11. 3-Methoxytyramine:oxygen oxidoreductase (deaminating) (copper-containing) (rxn03342_c0), EC 1.4.3.4, 1.4.3.9
   H2O + O2 + 3-Methoxytyramine -> H2O2 + NH3 + 3-Methoxy-4-hydroxyphenylacetaldehyde  (cytosol)
   Genes: EGBHEG_07350
   KEGG R04890; MetaNetX MNXR94931

12. L-Normetanephrine:oxygen oxidoreductase (deaminating) (copper-containing) (rxn03345_c0), EC 1.4.3.4, 1.4.3.9
   H2O + O2 + L-Normetanephrine -> H2O2 + NH3 + 3-Methoxy-4-hydroxyphenylglycolaldehyde  (cytosol)
   Genes: EGBHEG_07350
   KEGG R04893; MetaNetX MNXR109198

13. L-Metanephrine:oxygen oxidoreductase (deaminating) (flavin-containing) (rxn03346_c0), EC 1.4.3.4, 1.4.3.9
   H2O + O2 + L-Metanephrine -> H2O2 + Methanamine + 3-Methoxy-4-hydroxyphenylglycolaldehyde  (cytosol)
   Genes: EGBHEG_07350
   KEGG R04894; MetaNetX MNXR109199

14. 3-Hydroxykynurenamine:oxygen oxidoreductase(deaminating)(flavin-containing) (rxn03358_c0), EC 1.4.3.4, 1.4.3.9
   O2 + 3-Hydroxykynurenamine -> H2O2 + NH3 + Quinoline-4,8-diol  (cytosol)
   Genes: EGBHEG_07350
   KEGG R04907; MetaNetX MNXR94907

15. 5-Hydroxykynurenamine:oxygen oxidoreductase(deaminating)(flavin-containing) (rxn03359_c0), EC 1.4.3.4, 1.4.3.9
   O2 + 5-Hydroxykynurenamine -> H2O2 + NH3 + Quinoline-4,6-diol  (cytosol)
   Genes: EGBHEG_07350

16. didemethylcitalopram:oxygen oxidoreductase(deaminating)(flavin-containing) (rxn11875_c0), EC 1.4.3.4, 1.4.3.9
   H2O + O2 + Didemethylcitalopram -> H2O2 + NH3 + Citalopram aldehyde  (cytosol)
   Genes: EGBHEG_07350
   KEGG R08348; MetaNetX MNXR97217

17. Citalopram:oxygen oxidoreductase(deaminating)(flavin-containing) (rxn12038_c0), EC 1.4.3.4, 1.4.3.9
   H2O + O2 + Citalopram -> H2O2 + Citalopram aldehyde + (CH3)2NH  (cytosol)
   Genes: EGBHEG_07350
   KEGG R08346; MetaNetX MNXR111897

18. Demethylcitalopram:oxygen oxidoreductase(deaminating)(flavin-containing) (rxn12039_c0), EC 1.4.3.4, 1.4.3.9
   H2O + O2 + Demethylcitalopram -> H2O2 + Methanamine + Citalopram aldehyde  (cytosol)
   Genes: EGBHEG_07350
   KEGG R08347; MetaNetX MNXR111898